Pyrimidine metabolism in an organism or community that the file does not name
Subsystem of NT5009 (franciscozorrilla/melanie_screen_GEMs), a genome-scale metabolic model of an organism or community that the file does not name. It holds 3 reactions and 2 genes.
The model file names no subsystems; reactions are grouped by the subsystem or pathway that their identifiers have in BiGG, VMH, KEGG or MetaCyc, so a group may be only a fragment of its pathway.

1. DCMP deaminase, EC 3.5.4.12
   DCMP + H+ + H2O <-> DUMP + Ammonium  (cytosol)
   Genes: CP001107_1_102

2. Pyrimidine-nucleoside phosphorylase (cytosine), EC 2.4.2.2
   Cytosine + Alpha-D-Ribose 1-phosphate -> Cytidine + Phosphate  (cytosol)

3. Uridine kinase (ITP:Uridine), EC 2.7.1.48
   ITP + Uridine -> H+ + IDP + UMP  (cytosol)
   Genes: CP001107_1_2085

Genes: CP001107_1_102, CP001107_1_2085